Tryptophan metabolism in an organism or community that the file does not name
Subsystem of Sporosarcina_sp_MAG_02_testmultiplegenomes (TheMEMOLab/SalmonMicrobialGenomeAtlas_SMGA), a genome-scale metabolic model of an organism or community that the file does not name. It holds 12 reactions and 11 genes.

1. Acetyl Coenzyme A C-Acetyltransferase, EC 2.3.1.9
   2 Acetyl-CoA <-> Acetoacetyl-CoA + CoA  (cytosol)
   Genes: (Sporosarcina_sp._MAG_02__testmultiplegenomes.RAST.CDS.1970 or Sporosarcina_sp._MAG_02__testmultiplegenomes.RAST.CDS.1962) or Sporosarcina_sp._MAG_02__testmultiplegenomes.RAST.CDS.1842

2. anthranilate synthase, EC 4.1.3.27
   chorismate + L-glutamine -> anthranilate + L-glutamate + H+ + Pyruvate  (cytosol)
   Genes: Sporosarcina_sp._MAG_02__testmultiplegenomes.RAST.CDS.2074

3. anthranilate phosphoribosyltransferase, EC 2.4.2.18
   anthranilate + 5-Phospho-alpha-D-ribose 1-diphosphate -> Diphosphate + N-(5-Phospho-D-ribosyl)anthranilate  (cytosol)
   Genes: Sporosarcina_sp._MAG_02__testmultiplegenomes.RAST.CDS.2073

4. phosphoribosylanthranilate isomerase, EC 5.3.1.24
   N-(5-Phospho-D-ribosyl)anthranilate <-> 1-(2-Carboxyphenylamino)-1-deoxy-D-ribulose 5-phosphate  (cytosol)
   Genes: Sporosarcina_sp._MAG_02__testmultiplegenomes.RAST.CDS.618

5. anthranilate synthase 2, EC 4.1.3.27
   chorismate + Ammonium -> anthranilate + H2O + H+ + Pyruvate  (cytosol)
   Genes: Sporosarcina_sp._MAG_02__testmultiplegenomes.RAST.CDS.2074

6. 3-Hydroxy-L-Kynurenine Hydrolase, EC 3.7.1.3
   H2O + 3-hydroxy-L-kynurenine -> 3-hydroxyanthranilate + L-alanine  (cytosol)
   Genes: Sporosarcina_sp._MAG_02__testmultiplegenomes.RAST.CDS.783

7. tryptophan synthase (indoleglycerol phosphate), EC 4.2.1.20
   C-(3-Indolyl)-glycerol 3-phosphate + L-serine -> Glyceraldehyde 3-phosphate + H2O + L-tryptophan  (cytosol)
   Genes: Sporosarcina_sp._MAG_02__testmultiplegenomes.RAST.CDS.620 and Sporosarcina_sp._MAG_02__testmultiplegenomes.RAST.CDS.619

8. (1S,2R)-1-C-(indol-3-yl)glycerol 3-phosphate
   C-(3-Indolyl)-glycerol 3-phosphate <-> Glyceraldehyde 3-phosphate + Indole  (cytosol)
   Genes: Sporosarcina_sp._MAG_02__testmultiplegenomes.RAST.CDS.619 and Sporosarcina_sp._MAG_02__testmultiplegenomes.RAST.CDS.620

9. tryptophan synthase (indole), EC 4.2.1.122, 4.2.1.20
   Indole + L-serine -> H2O + L-tryptophan  (cytosol)
   Genes: Sporosarcina_sp._MAG_02__testmultiplegenomes.RAST.CDS.620 and Sporosarcina_sp._MAG_02__testmultiplegenomes.RAST.CDS.619

10. L-Tryptophan:Oxygen 2, 3-Oxidoreductase (Decyclizing), EC 1.13.11.11, 1.13.11.52
   O2 + L-tryptophan -> N-formyl-L-kynurenine  (cytosol)
   Genes: Sporosarcina_sp._MAG_02__testmultiplegenomes.RAST.CDS.781

11. N-Formyl-L-Kynurenine Amidohydrolase, EC 3.5.1.9
   N-formyl-L-kynurenine + H2O -> L-kynurenine + Formate + H+  (cytosol)
   Genes: Sporosarcina_sp._MAG_02__testmultiplegenomes.RAST.CDS.782

12. Kynureninase, EC 3.7.1.3
   L-kynurenine + H2O -> L-alanine + anthranilate + H+  (cytosol)
   Genes: Sporosarcina_sp._MAG_02__testmultiplegenomes.RAST.CDS.783

Genes: Sporosarcina_sp._MAG_02__testmultiplegenomes.RAST.CDS.1970, Sporosarcina_sp._MAG_02__testmultiplegenomes.RAST.CDS.1962, Sporosarcina_sp._MAG_02__testmultiplegenomes.RAST.CDS.1842, Sporosarcina_sp._MAG_02__testmultiplegenomes.RAST.CDS.2073, Sporosarcina_sp._MAG_02__testmultiplegenomes.RAST.CDS.2074, Sporosarcina_sp._MAG_02__testmultiplegenomes.RAST.CDS.782, Sporosarcina_sp._MAG_02__testmultiplegenomes.RAST.CDS.783, Sporosarcina_sp._MAG_02__testmultiplegenomes.RAST.CDS.618, Sporosarcina_sp._MAG_02__testmultiplegenomes.RAST.CDS.781, Sporosarcina_sp._MAG_02__testmultiplegenomes.RAST.CDS.620, Sporosarcina_sp._MAG_02__testmultiplegenomes.RAST.CDS.619